1507806.50 (emmamglass/Bacterial_Pathogens_GENRE_Database), a genome-scale metabolic model of Campylobacter fetus subsp. testudinum: subsystems with one or two reactions
The model file names no subsystems; reactions are grouped by the subsystem or pathway that their identifiers have in BiGG, VMH, KEGG or MetaCyc, so a group may be only a fragment of its pathway.
Gene identifiers with a prefix, such as camp:CFT03427_0615, appear to be sequence matches in KEGG and can belong to other species.

Drug metabolism - other enzymes
- 6-Thioinosine 5'-monophosphate + H2O + NAD ⇌ 6-Thioxanthine 5'-monophosphate + NADH + H+ in the cytosol. 6-thioinosine 5'-monophosphate:NAD+ oxidoreductase (EC 1.1.1.205), encoded by camp:CFT03427_0615 or fcn:FN3523_0610.
- H2O + ATP + L-Glutamine + 6-Thioxanthine 5'-monophosphate ⇌ 6-Thioguanosine monophosphate + PPi + AMP + L-Glutamate + 3 H+ in the cytosol. 6-Thioxanthine 5'-Monophosphate:L-Glutamine Amido-Ligase (Amp-Forming) (EC 6.3.5.2), encoded by sula:BFU36_10930 or camp:CFT03427_1241.

Taurine and hypotaurine metabolism
- Phosphate + Acetyl-CoA ⇌ Acetylphosphate + CoA in the cytosol. Acetyl-Coa:Phosphate Acetyltransferase (EC 2.3.1.8), encoded by camp:CFT03427_0807.
- ATP + Acetate ⇌ ADP + Acetylphosphate in the cytosol. Acetate Kinase (Ec:2.7.2.1) (EC 2.7.2.15), encoded by camp:CFT03427_0806.

beta-Alanine metabolism
- L-Aspartate + H+ → beta-Alanine + CO2 in the cytosol. L-Aspartate 1-Carboxy-Lyase (Beta-Alanine-Forming) (EC 4.1.1.11, 4.1.1.15), encoded by camp:CFT03427_0065 or hey:MWE_1561.
- beta-Alanine + Pantoate + ATP → PAN + PPi + AMP + 2 H+ in the cytosol. Pantoate:Beta-Alanine Ligase (Amp-Forming) (EC 6.3.2.1), encoded by camp:CFT03427_1333.

Biosynthesis of unsaturated fatty acids
- 3-Oxostearoyl-CoA + NADPH + H+ ⇌ 3-Hydroxystearoyl-CoA + NADP in the cytosol. rxn07573 (EC 1.1.1.-), encoded by hcp:HCN_0758 or camp:CFT03427_1325 or mcak:MCCS_04690 or pmx:PERMA_1399.

superpathway of (Kdo)2-lipid A biosynthesis
- D-Ribulose5-phosphate ⇌ D-Arabinose5-phosphate in the cytosol. D-Arabinose-5-Phosphate Aldose-Ketose-Isomerase (EC 5.3.1.13), encoded by camp:CFT03427_1749.

D-Arginine and D-ornithine metabolism
- D-Arginine + 2-Oxo acid ⇌ 2-Oxo-5-guanidinopentanoate + D-Amino acid in the cytosol. D-Arginine:2-oxoglutarate aminotransferase (EC 2.6.1.21), encoded by camp:CFT03427_0568.
- D-Ornithine + 2-Oxo acid ⇌ 2-Oxo-5-aminovalerate + D-Amino acid in the cytosol. D-Ornithine:2-oxoglutarate aminotransferase (EC 2.6.1.21), encoded by camp:CFT03427_0568.

Arachidonic acid metabolism
- Lecithin + H2O ⇌ Arachidonate + 2-Lysolecithin in the cytosol. Phosphatidylcholine 2-acylhydrolase (EC 3.1.1.4), encoded by dpb:BABL1_gene_172 or sku:Sulku_2659 or cfp:CR44_01045.

Linoleic acid metabolism
- H2O + Lecithin ⇌ Linoleate + 2-Lysolecithin in the cytosol. Phosphatidylcholine 2-acylhydrolase (EC 3.1.1.4), encoded by dpb:BABL1_gene_172 or sku:Sulku_2659 or cfp:CR44_01045.

alpha-Linolenic acid metabolism
- H2O + Lecithin ⇌ Linolenate + 2-Lysolecithin in the cytosol. rxn07649 (EC 3.1.1.4), encoded by dpb:BABL1_gene_172 or sku:Sulku_2659 or cfp:CR44_01045.
- H2O + Lecithin ⇌ 3-Lysolecithin + Linolenate in the cytosol. rxn07650 (EC 3.1.1.32), encoded by sku:Sulku_2659 or cfp:CR44_01045.

Kdo transfer to lipid IVA III (Chlamydia)
- CMP-KDO + kdo2-lipid iva ⇌ Kdo3-lipid IVA + CMP + H+ in the cytosol. Cmp-3-Deoxy-D-Manno-Oct-2-Ulosonate:(Kdo)2-Lipid Iva 3-Deoxy-D-Manno-Oct-2-Ulosonate Transferase [(2->8) Glycosidic Bond-Forming] (EC 2.4.99.14), encoded by camp:CFT03427_1023 or hor:Hore_18890 or rva:Rvan_1735 or hhl:Halha_2401.

Fluorobenzoate degradation
- 5-Fluoromuconolactone + H2O ⇌ F- + 2 H+ + Maleylacetate in the cytosol. 5-fluoromuconolactone lactonohydrolase (EC 3.1.1.45), encoded by xba:C7S18_18470.
- 4-Fluoromuconolactone + H2O ⇌ 2 H+ + F- + Maleylacetate in the cytosol. 4-fluoromuconolactone lactonohydrolase (EC 3.1.1.45), encoded by xba:C7S18_18470.

Toluene degradation
- 2-Chloro-5-methyl-cis-dienelactone + H2O ⇌ 2-Chloro-5-methylmaleylacetate + H+ in the cytosol. Dienelactone Hydrolase (EC 3.1.1.45), encoded by xba:C7S18_18470.
- 3-Chloro-2-methylmaleylacetate + H+ → 3-Chloro-2-methyldienelactone + H2O in the cytosol. Dienelactone Hydrolase (EC 3.1.1.45), encoded by xba:C7S18_18470.

molybdenum cofactor biosynthesis
- Molybdopterin + ATP ⇌ 5'-O-{[({[(5aR,8R,9aR)-2-amino-4-oxo-6-sulfanyl-7-sulfido-3,5,5a,8,9a,10-hexahydro-4H-pyrano[3,2-g]pteridin-8-yl]methoxy}phosphinato)oxy]phosphinato}adenosine + PPi in the cytosol. ATP:molybdopterin adenylyltransferase (EC 2.7.7.75), encoded by rpne:NCTC8284_03738 or camp:CFT03427_0855.
- Molybdate + 5'-O-{[({[(5aR,8R,9aR)-2-amino-4-oxo-6-sulfanyl-7-sulfido-3,5,5a,8,9a,10-hexahydro-4H-pyrano[3,2-g]pteridin-8-yl]methoxy}phosphinato)oxy]phosphinato}adenosine + H+ ⇌ Mo-molybdopterin + H2O + AMP in the cytosol. Adenylyl-Molybdopterin:Molybdate Molybdate Transferase (Amp-Forming) (EC 2.10.1.1), encoded by pds:CAY62_06185 or aai:AARI_04680 or iva:Isova_2221 or dsa:Desal_3184 or cfp:CR44_04500 or camp:CFT03427_0199.

Biosynthesis of vancomycin group antibiotics
- dTDP-3-amino-2,3,6-trideoxy-D-threo-hexopyranos-4-ulose + S-Adenosyl-L-methionine → dTDP-3-amino-2,3,6-trideoxy-C-methyl-D-erythro-hexopyranos-4-ulose + S-Adenosyl-homocysteine + H+ in the cytosol. rxn04476, encoded by kphy:AOZ06_22645.

cyanate degradation
- H+ + H2CO3 ⇌ H2O + CO2 in the cytosol. Carbonic acid hydro-lyase (EC 4.2.1.1), encoded by camp:CFT03427_1681.

Biosynthesis of ansamycins
- ribose-5-phosphate + Aminofructose 6-phosphate ⇌ Iminoerythrose 4-phosphate + Sedoheptulose7-phosphate in the cytosol. 1-deoxy-1-imino-D-erythrose 4-phosphate synthase (EC 2.2.1.1), encoded by camp:CFT03427_0070 or camp:CFT03427_1548 or camp:CFT03427_1547.

Carbon fixation in photosynthetic organisms
- D-fructose-6-phosphate + Glyceraldehyde3-phosphate ⇌ D-Erythrose4-phosphate + D-Xylulose5-phosphate in the cytosol. Transketolase, Putative (EC 2.2.1.1), encoded by camp:CFT03427_0070 or camp:CFT03427_1548 or camp:CFT03427_1547.
- Glycerone-phosphate + D-Erythrose4-phosphate ⇌ Sedoheptulose 1,7-bisphosphate in the cytosol. Sedoheptulose 1,7-Bisphosphate D-Glyceraldehyde-3-Phosphate-Lyase (EC 4.1.2.-, 4.1.2.13), encoded by camp:CFT03427_0519.

Butirosin and neomycin biosynthesis
- NADPH + FMN + H+ ⇌ NADP + FMNH2 in the cytosol. FMN reductase (EC 1.5.1.-, 1.5.1.29, 1.5.1.38), encoded by arh:AHiyo8_35660.

Styrene degradation
- Acrylamide + H2O → Acrylate + NH3 in the cytosol. Acrylamidase (EC 3.5.1.4), encoded by lagg:B0E33_10030 or mvq:MYVA_1393.
- NH3 + PACT → Benzyl cyanide + 2 H2O + H+ in the cytosol. NIT2 (NITRILASE 2) (EC 3.5.5.1), encoded by camp:CFT03427_0618.

Glycosphingolipid biosynthesis - ganglio series
- GM2 + H2O ⇌ N-Acetyl-beta-D-galactosamine + GM3 in the cytosol. N-Acetyl-D-galactosaminyl-(N-acetylneuraminyl)-D-galactosyl-D- glucosylceramide N-acetylhexosaminohydrolase (EC 3.2.1.52), encoded by gdj:Gdia_1396.

Xylene degradation
- 2-Hydroxy-5-methyl-cis,cis-muconate ⇌ 2-Oxo-5-methyl-cis-muconate in the cytosol. 2-Hydroxy-5-Methyl-Cis,Cis-Muconate 2-Oxo-5-Methyl-Cis-Muconate Isomerase (EC 5.3.2.-), encoded by camp:CFT03427_1435 or camp:CFT03427_0316.

superpathway of seleno-compound metabolism
- O-Acetyl-L-serine + Selenide ⇌ Selenocysteine + Acetate in the cytosol. O3-Acetyl-L-serine acetate-lyase (adding hydrogen sulfide) (EC 2.5.1.47), encoded by cfp:CR44_04645 or has:Halsa_2343.

Caprolactam degradation
- N-Cyclohexylformamide + H+ ⇌ Cyclohexyl isocyanide + H2O in the cytosol. N-cyclohexylformamide hydro-lyase (EC 4.2.1.103), encoded by cco:CCC13826_1476.

Sphingolipid metabolism
- Sulfatide + H2O ⇌ Cerebroside + Sulfate + H+ in the cytosol. Sulfatide sulfohydrolase (EC 3.1.6.1, 3.1.6.8), encoded by vir:X953_15095.

Steroid hormone biosynthesis
- Estrone 3-sulfate + H2O → Estrone + Sulfate + H+ in the cytosol. Estrone 3-sulfate sulfohydrolase (EC 3.1.6.1, 3.1.6.2), encoded by vir:X953_15095.

C5-Branched dibasic acid metabolism
- Itaconate + ATP + CoA ⇌ Itaconyl-CoA + ADP + Phosphate in the cytosol. Itaconate--CoA ligase (ADP-forming) (EC 6.2.1.5), encoded by camp:CFT03427_0904 or camp:CFT03427_0903.

Tyrosine metabolism
- 3-Fumarylpyruvate + H2O → Pyruvate + H+ + Fumarate in the cytosol. 3-Fumarylpyruvate Fumarylhydrolase (EC 3.7.1.-, 3.7.1.20, 3.7.1.5), encoded by aqt:FN924_17550.

Galactose metabolism
- UDP-glucose ⇌ UDP-galactose in the cytosol. 4-epimerase (EC 5.1.3.2), encoded by chyo:CHH_0371.
- H2O → beta D-Galactose in the cytosol. Galactan Galactohydrolase (EC 3.2.1.145, 3.2.1.23), encoded by pdi:BDI_1518.

Phosphonate and phosphinate metabolism
- 3-Phosphonopyruvate → Phosphoenolpyruvate + H+ in the cytosol. Phosphoenolpyruvate 2,3-phosphonomutase (EC 5.4.2.9), encoded by sdn:Sden_1161.

Cyanoamino acid metabolism
- alpha-Aminopropiononitrile + 2 H2O + H+ ⇌ NH3 + D-Alanine in the cytosol. alpha-Aminopropiononitrile aminohydrolase (EC 3.5.5.1), encoded by camp:CFT03427_0618.
- 4-Amino-4-cyanobutanoic acid + 2 H2O ⇌ NH3 + D-Glutamate in the cytosol. gamma-Amino-gamma-cyanobutanoate aminohydrolase (EC 3.5.5.1), encoded by camp:CFT03427_0618.

S-methyl-5'-thioadenosine degradation III
- H2O + H+ + 5-Methylthioadenosine ⇌ 5'-Deoxy-5'-methylthioinosine + NH3 in the cytosol. S-Methyl-5'-Thioadenosine Amidohydrolase (EC 3.5.4.31), encoded by metf:CFE53_00570.

Chloroalkane and chloroalkene degradation
- Ethyne + H2O + ATP + H+ + Reducedferredoxin ⇌ Ethylene + ADP + Phosphate + Oxidizedferredoxin in the cytosol. Reduced Ferredoxin:Acetylene Oxidoreductase (Atp-Hydrolysing) (EC 1.18.6.1), encoded by mae:Maeo_0506.

pyruvate fermentation to acetate and lactate I
- NAD + CoA + Pyruvate ⇌ NADH + CO2 + Acetyl-CoA in the cytosol. Pyruvate Dehydrogenase (EC 1.2.1.-, 1.2.1.M10, 1.2.4.1), encoded by vmo:VMUT_1161.

Zeatin biosynthesis
- DMAPP + tRNA ⇌ tRNA containing 6-isopentenyladenosine + PPi in the cytosol. delta2-isopentenyl-diphosphate:tRNA isopentenyltransferase (EC 2.5.1.75), encoded by camp:CFT03427_0224.

N-Glycan biosynthesis
- Dolichyl phosphate + H+ + GDP-mannose ⇌ Dolichyl phosphate D-mannose + GDP in the cytosol. GDPmannose:dolichyl-phosphate O-beta-D-mannosyltransferase (EC 2.4.1.83), encoded by mag:amb1082.

superpathway of indole-3-acetate conjugate biosynthesis
- ATP + L-Leucine + Indoleacetate → PPi + AMP + H+ in the cytosol. rxn46381_c, no gene assigned.

indolmycin biosynthesis
- Pyruvate + L-Tryptophan → L-Alanine in the cytosol. rxn46162_c (EC 2.6.1.99), no gene assigned.

superpathway of chorismate metabolism
- L-Glutamate → L-Glutamine + Chorismate in the cytosol. rxn47399_c (EC 2.6.1.85), no gene assigned.

superpathway of coenzyme A biosynthesis III (mammals)
- ADP + H+ → ATP + PAN in the cytosol. type III pantothenate kinase (EC 2.7.1.33), no gene assigned.

lovastatin biosynthesis
- 11 NADPH + S-Adenosyl-L-methionine + Acetyl-CoA + 18 H+ + 8 Malonyl-CoA → Dihydromonacolin L + 6 H2O + 11 NADP + 9 CoA + 8 CO2 + S-Adenosyl-homocysteine in the cytosol. Acyl-Coa:Malonyl-Coa C-Acyltransferase (Decarboxylating, Oxoacyl- And Enoyl-Reducing, Thioester-Hydrolysing) (EC 2.3.1.161), no gene assigned.

hydrogen sulfide biosynthesis II (mammalian)
- L-Cysteine ⇌ (2R)-2-azaniumyl-4-{[(2R)-2-azaniumyl-2-carboxylatoethyl]sulfanyl}butanoate + H2S in the cytosol. rxn45238_c, no gene assigned.

Inositol phosphate metabolism
- L-Inositol + CDP-diacylglycerol ⇌ 1-Phosphatidyl-myo-inositol + CMP + H+ in the cytosol. CDPdiacylglycerol:myo-inositol 3-phosphatidyltransferase (EC 2.7.8.11), no gene assigned.
- 1-Phosphatidyl-myo-inositol + H2O ⇌ Inositol 1-phosphate + H+ + 1,2-Diacyl-sn-glycerol in the cytosol. 1-Phosphatidyl-D-myo-inositol inositolphosphohydrolase (EC 3.1.4.3, 4.6.1.13), no gene assigned.

stearate biosynthesis III (fungi)
- Palmitoyl-ACP + H+ + Malonyl-acyl-carrierprotein- ⇌ CO2 + ACP + 3-Oxostearoyl-[acp] in the cytosol. Hexadecanoyl-[acyl-carrier-protein]:malonyl-[acyl-carrier-protein]  C-acyltransferase, no gene assigned.

L-proline biosynthesis II (from arginine)
- H2O + 2 H+ + Citrulline ⇌ CO2 + NH3 + Ornithine in the cytosol. Citrullinase (EC 3.5.1.20), no gene assigned.